KBase model GCF_000016985.1: Amino sugar and nucleotide sugar metabolism
Organism: Alkaliphilus metalliredigens QYMF
12 reactions and 14 genes.
The model file names no subsystems; reactions are grouped by the subsystem or pathway that their identifiers have in BiGG, VMH, KEGG or MetaCyc, so a group may be only a fragment of its pathway.

reaction | equation | compartment | EC | gene rule | PMID
CTP:N-acetylneuraminate cytidylyltransferase | CTP + Neu5Ac => PPi + H+ + CMP-N-acetylneuraminate | cytosol | 2.7.7.43 | AMET_RS09780 | -
N-Acetyl-D-glucosamine-6-phosphate amidohydrolase | H2O + N-Acetyl-D-glucosamine 6-phosphate <=> Acetate + D-Glucosamine phosphate | cytosol | 3.5.1.25 | AMET_RS20515 | -
D-glucosamine-6-phosphate aminohydrolase (ketol isomerizing) | H2O + D-Glucosamine phosphate => NH3 + D-fructose-6-phosphate | cytosol | 3.5.99.6 | AMET_RS20520 | -
D-Glucosamine 1-phosphate 1,6-phosphomutase | D-Glucosamine1-phosphate <=> D-Glucosamine phosphate | cytosol | 5.4.2.10 | AMET_RS21110 | -
UDP-N-acetylmuramate:NADP+ oxidoreductase | NADP + UDP-MurNAc <=> NADPH + H+ + UDP-N-acetylglucosamine enolpyruvate | cytosol | 1.1.1.158, 1.3.1.98 | AMET_RS20085 | -
Phosphoenolpyruvate:UDP-N-acetyl-D-glucosamine 1-carboxyvinyl-transferase | UDP-N-acetylglucosamine + Phosphoenolpyruvate <=> Phosphate + UDP-N-acetylglucosamine enolpyruvate | cytosol | 2.5.1.7 | AMET_RS01835 and AMET_RS14190 and AMET_RS23735 | -
chitobiose N-acetylglucosaminohydrolase | H2O + Chitobiose => 2 N-Acetyl-D-glucosamine | cytosol | 3.2.1.52 | AMET_RS06435 | -
Acetyl-CoA:D-glucosamine-1-phosphate N-acetyltransferase | Acetyl-CoA + D-Glucosamine1-phosphate => CoA + H+ + N-Acetyl-D-glucosamine1-phosphate | cytosol | 2.3.1.157 | AMET_RS00850 | -
UTP:N-acetyl-alpha-D-glucosamine-1-phosphate uridylyltransferase | UTP + N-Acetyl-D-glucosamine1-phosphate <=> PPi + UDP-N-acetylglucosamine | cytosol | 2.7.7.23 | AMET_RS00850 | -
UDP-N-acetyl-D-glucosamine 2-epimerase | H2O + UDP-N-acetylglucosamine => UDP + N-Acetyl-D-mannosamine | cytosol | 3.2.1.183, 5.1.3.14 | AMET_RS01760 and AMET_RS01095 | -
UDP-N-acetyl-D-glucosamine 4-epimerase | UDP-N-acetylglucosamine <=> UDP-N-acetyl-D-galactosamine | cytosol | 5.1.3.2, 5.1.3.7 | AMET_RS16915 and AMET_RS01555 | -
UDP-N-acetyl-D-glucosamine 2-epimerase | UDP-N-acetylglucosamine <=> UDP-N-acetyl-D-mannosamine | cytosol | 5.1.3.14 | AMET_RS01760 and AMET_RS01095 | -